# Metabolic pathways - Chlorobium chlorochromatii (part 5 of 5)
KEGG pathway cch01100
Organism: Chlorobium chlorochromatii (Prokaryotes > Bacteria > Chlorobiota > Chlorobium)
The steps and any description are KEGG's general ones. This genome's genes are matched to them by orthology.

[Further reactions]
- dUMP <=> dCMP. dCMP + H2O <=> dUMP + Ammonia (R01663, EC 3.5.4.12). Catalysed by dCMP deaminase: Cag_0622.
- (S)-5-Amino-3-oxohexanoic acid <=> L-3-Aminobutyryl-CoA. (S)-5-Amino-3-oxohexanoic acid + Acetyl-CoA <=> L-3-Aminobutyryl-CoA + Acetoacetate (R10564, EC 2.3.1.247). Catalysed by 3-keto-5-aminohexanoate cleavage enzyme: Cag_0981.
- L-Serine <=> L-Cysteine. L-Serine + Hydrogen sulfide <=> L-Cysteine + H2O (R00891, EC 4.2.1.22). Catalysed by cystathionine beta-synthase: Cag_1634.
- L-Serine <=> 5,10-Methylenetetrahydromethanopterin. L-Serine + 5,6,7,8-Tetrahydromethanopterin <=> 5,10-Methylenetetrahydromethanopterin + Glycine + H2O (R09099, EC 2.1.2.1). Catalysed by glycine hydroxymethyltransferase: Cag_1789.
- N-Acetyl-D-glucosamine <=> N-Acetyl-alpha-D-glucosamine 1-phosphate. N-Acetyl-D-glucosamine + ATP <=> N-Acetyl-alpha-D-glucosamine 1-phosphate + ADP (R08968, EC 2.7.1.162, 2.7.1.-). Catalysed by N-acetylmuramate 1-kinase: Cag_0192.
- Chitobiose <=> N-Acetyl-D-glucosamine. Chitobiose + H2O <=> 2 N-Acetyl-D-glucosamine (R00022, EC 3.2.1.52). Catalysed by beta-N-acetylhexosaminidase: Cag_1657, Cag_1972.
- Uroporphyrinogen I <=> Coproporphyrinogen I. Uroporphyrinogen I <=> Coproporphyrinogen I + 4 CO2 (R04972, EC 4.1.1.37). Catalysed by uroporphyrinogen decarboxylase: Cag_0130.
- Protoporphyrin <=> Magnesium protoporphyrin. ATP + Protoporphyrin + Magnesium cation + H2O <=> ADP + Orthophosphate + Magnesium protoporphyrin + 2 H+ (R03877, EC 6.6.1.1). Catalysed by magnesium chelatase subunit H: Cag_0227, Cag_0983; magnesium chelatase subunit D: Cag_1620; magnesium chelatase subunit I: Cag_1621.
- Magnesium protoporphyrin <=> Magnesium protoporphyrin monomethyl ester. S-Adenosyl-L-methionine + Magnesium protoporphyrin <=> S-Adenosyl-L-homocysteine + Magnesium protoporphyrin monomethyl ester (R04237, EC 2.1.1.11). Catalysed by magnesium-protoporphyrin O-methyltransferase: Cag_0228.
- Divinylprotochlorophyllide <=> Protochlorophyllide. Divinylprotochlorophyllide + 2 H+ <=> Protochlorophyllide (R06271). Catalysed by divinyl protochlorophyllide a 8-vinyl-reductase: Cag_1810.
- Chlorophyllide <=> Chlorophyll a. Chlorophyllide + Phytyl diphosphate <=> Chlorophyll a + Diphosphate (R06284, EC 2.5.1.62). Catalysed by chlorophyll/bacteriochlorophyll a synthase: Cag_1105, Cag_1742.
- Protochlorophyllide <=> Chlorophyllide. Chlorophyllide + Oxidized ferredoxin + 2 ADP + 2 Orthophosphate <=> Protochlorophyllide + Reduced ferredoxin + 2 ATP + 2 H2O (R06282, EC 1.3.7.7). Catalysed by light-independent protochlorophyllide reductase subunit L: Cag_1813; light-independent protochlorophyllide reductase subunit N: Cag_1815; light-independent protochlorophyllide reductase subunit B: Cag_1814.
- Divinylprotochlorophyllide <=> Protochlorophyllide. Divinylprotochlorophyllide + NADPH + H+ <=> Protochlorophyllide + NADP+ (R06896, EC 1.3.1.75). Catalysed by divinyl chlorophyllide a 8-vinyl-reductase: Cag_1059.
- Hydroxyproline <=> L-1-Pyrroline-3-hydroxy-5-carboxylate. Hydroxyproline + NAD+ <=> L-1-Pyrroline-3-hydroxy-5-carboxylate + NADH + H+ (R03291, EC 1.5.1.2). Catalysed by pyrroline-5-carboxylate reductase: Cag_1680.
- Hydroxyproline <=> L-1-Pyrroline-3-hydroxy-5-carboxylate. Hydroxyproline + NADP+ <=> L-1-Pyrroline-3-hydroxy-5-carboxylate + NADPH + H+ (R03293, EC 1.5.1.2). Catalysed by pyrroline-5-carboxylate reductase: Cag_1680.
- UMP <=> UTP. UTP + H2O <=> UMP + Diphosphate (R00662, EC 3.6.1.-). Catalysed by nucleoside triphosphate pyrophosphatase: Cag_1393.
- UMP <=> Uridine. UMP + H2O <=> Uridine + Orthophosphate (R00963, EC 3.1.3.5). Catalysed by 5'/3'-nucleotidase: Cag_0291.
- Thiamin diphosphate <=> Thiamin monophosphate. Thiamin diphosphate + H2O <=> Thiamin monophosphate + Orthophosphate (R00615, EC 3.6.1.-). Catalysed by ribosome biogenesis GTPase / thiamine phosphate phosphatase: Cag_0329.
- Thiamin diphosphate <=> Thiamin triphosphate. Thiamin diphosphate + ADP <=> Thiamin triphosphate + AMP (R11319, EC 2.7.4.3). Catalysed by adenylate kinase: Cag_0827.
- Inositol 1-phosphate <=> myo-Inositol. Inositol 1-phosphate + H2O <=> myo-Inositol + Orthophosphate (R01185, EC 3.1.3.25). Catalysed by myo-inositol-1(or 4)-monophosphatase: Cag_0161.
- Triacylated phosphatidyl-myo-inositol monomannoside <=> Triacylated phosphatidyl-myo-inositol dimannoside. GDP-D-mannose + Triacylated phosphatidyl-myo-inositol monomannoside <=> GDP + Triacylated phosphatidyl-myo-inositol dimannoside (R12041, EC 2.4.1.346). Catalysed by phosphatidyl-myo-inositol dimannoside synthase: Cag_1473.
- Phosphatidyl-myo-inositol monomannoside <=> Phosphatidyl-myo-inositol dimannoside. GDP-D-mannose + Phosphatidyl-myo-inositol monomannoside <=> GDP + Phosphatidyl-myo-inositol dimannoside (R12040, EC 2.4.1.346). Catalysed by phosphatidyl-myo-inositol dimannoside synthase: Cag_1473.
- 2-Polyprenyl-6-methoxy-1,4-benzoquinone <=> 2-Polyprenyl-3-methyl-6-methoxy-1,4-benzoquinone. 2-Polyprenyl-6-methoxy-1,4-benzoquinone + S-Adenosyl-L-methionine <=> 2-Polyprenyl-3-methyl-6-methoxy-1,4-benzoquinone + S-Adenosyl-L-homocysteine (R08774). Catalysed by demethylmenaquinone methyltransferase / 2-methoxy-6-polyprenyl-1,4-benzoquinol methylase: Cag_0560.
- meso-2,6-Diaminoheptanedioate <=> UDP-N-acetylmuramoyl-L-alanyl-gamma-D-glutamyl-meso-2,6-diaminopimelate. ATP + UDP-N-acetylmuramoyl-L-alanyl-D-glutamate + meso-2,6-Diaminoheptanedioate <=> ADP + Orthophosphate + UDP-N-acetylmuramoyl-L-alanyl-gamma-D-glutamyl-meso-2,6-diaminopimelate (R02788, EC 6.3.2.13). Catalysed by UDP-N-acetylmuramoyl-L-alanyl-D-glutamate--2,6-diaminopimelate ligase: Cag_0050.
- UDP-N-acetylmuramoyl-L-alanyl-gamma-D-glutamyl-meso-2,6-diaminopimelate <=> UDP-N-acetylmuramoyl-L-alanyl-D-glutamyl-6-carboxy-L-lysyl-D-alanyl-D-alanine. ATP + UDP-N-acetylmuramoyl-L-alanyl-gamma-D-glutamyl-meso-2,6-diaminopimelate + D-Alanyl-D-alanine <=> ADP + Orthophosphate + UDP-N-acetylmuramoyl-L-alanyl-D-glutamyl-6-carboxy-L-lysyl-D-alanyl-D-alanine (R04617, EC 6.3.2.10). Catalysed by UDP-N-acetylmuramoyl-tripeptide--D-alanyl-D-alanine ligase: Cag_0051.
- UDP-N-acetylmuramoyl-L-alanyl-D-glutamyl-6-carboxy-L-lysyl-D-alanyl-D-alanine <=> Undecaprenyl-diphospho-N-acetylmuramoyl-L-alanyl-D-glutamyl-meso-2,6-diaminopimeloyl-D-alanyl-D-alanine. UDP-N-acetylmuramoyl-L-alanyl-D-glutamyl-6-carboxy-L-lysyl-D-alanyl-D-alanine + di-trans,poly-cis-Undecaprenyl phosphate <=> UMP + Undecaprenyl-diphospho-N-acetylmuramoyl-L-alanyl-D-glutamyl-meso-2,6-diaminopimeloyl-D-alanyl-D-alanine (R05630, EC 2.7.8.13). Catalysed by phospho-N-acetylmuramoyl-pentapeptide-transferase: Cag_0052.
- Undecaprenyl-diphospho-N-acetylmuramoyl-L-alanyl-D-glutamyl-meso-2,6-diaminopimeloyl-D-alanyl-D-alanine <=> Undecaprenyl-diphospho-N-acetylmuramoyl-(N-acetylglucosamine)-L-alanyl-D-glutamyl-meso-2,6-diaminopimeloyl-D-alanyl-D-alanine. Undecaprenyl-diphospho-N-acetylmuramoyl-L-alanyl-D-glutamyl-meso-2,6-diaminopimeloyl-D-alanyl-D-alanine + UDP-N-acetyl-alpha-D-glucosamine <=> Undecaprenyl-diphospho-N-acetylmuramoyl-(N-acetylglucosamine)-L-alanyl-D-glutamyl-meso-2,6-diaminopimeloyl-D-alanyl-D-alanine + UDP (R05032, EC 2.4.1.227). Catalysed by UDP-N-acetylglucosamine--N-acetylmuramyl-(pentapeptide) pyrophosphoryl-undecaprenol N-acetylglucosamine transferase: Cag_0055.
- D-Glucuronolactone <=> D-Glucarate. D-Glucuronolactone + NAD+ + 2 H2O <=> D-Glucarate + NADH + H+ (R02957, EC 1.2.1.3). Catalysed by aldehyde dehydrogenase (NAD+): Cag_1754.
- Cobamide coenzyme <=> Adenosyl cobinamide phosphate. Cobamide coenzyme + H2O <=> Adenosyl cobinamide phosphate + alpha-Ribazole (R12857). Catalysed by adenosylcobalamin phosphodiesterase: Cag_1076.
- Indole-3-acetaldehyde <=> Indole-3-acetate. Indole-3-acetaldehyde + NAD+ + H2O <=> Indole-3-acetate + NADH + H+ (R02678, EC 1.2.1.3). Catalysed by aldehyde dehydrogenase (NAD+): Cag_1754.
- 3-Hydroxyanthranilate <=> Cinnavalininate. 2 3-Hydroxyanthranilate + 4 Oxygen <=> Cinnavalininate + 2 Superoxide + 2 Hydrogen peroxide + 2 H+ (R02670, EC 1.11.1.21). Catalysed by catalase-peroxidase: Cag_0386.
- Nicotinate D-ribonucleotide <=> Nicotinate D-ribonucleoside. Nicotinate D-ribonucleotide + H2O <=> Nicotinate D-ribonucleoside + Orthophosphate (R03346, EC 3.1.3.5). Catalysed by 5'/3'-nucleotidase: Cag_0291.
- Nicotinate D-ribonucleoside <=> Nicotinate. Nicotinate D-ribonucleoside + Orthophosphate <=> Nicotinate + alpha-D-Ribose 1-phosphate + H+ (R02295, EC 2.4.2.1). Catalysed by purine-nucleoside phosphorylase: Cag_1351.
- NAD+ <=> NADP+. ATP + NAD+ <=> ADP + NADP+ (R00104, EC 2.7.1.23). Catalysed by NAD+ kinase: Cag_0019.
- dGDP <=> dGMP. ATP + dGMP <=> ADP + dGDP (R02090, EC 2.7.4.8). Catalysed by guanylate kinase: Cag_1456.
- dCDP <=> dCMP. ATP + dCMP <=> ADP + dCDP (R01665, EC 2.7.4.25). Catalysed by CMP/dCMP kinase: Cag_0571.
- L-Alanine <=> Pyruvate. L-Alanine + NAD+ + H2O <=> Pyruvate + Ammonia + NADH + H+ (R00396, EC 1.4.1.1). Catalysed by alanine dehydrogenase: Cag_1878.
- L-Alanine <=> D-Alanine (R00401, EC 5.1.1.1). Catalysed by alanine racemase: Cag_1635.
- Indole <=> L-Tryptophan. L-Serine + Indole <=> L-Tryptophan + H2O (R00674, EC 4.2.1.20). Catalysed by tryptophan synthase alpha chain: Cag_1315; tryptophan synthase beta chain: Cag_1297; tryptophan synthase beta chain: Cag_0451.
- O-Phospho-L-serine <=> L-Cysteine. O-Phospho-L-serine + Hydrogen sulfide <=> L-Cysteine + Orthophosphate (R07274, EC 2.5.1.47). Catalysed by cysteine synthase: Cag_1258.
- Thymine <=> Thymidine. Thymidine + Orthophosphate <=> Thymine + 2-Deoxy-D-ribose 1-phosphate (R01570, EC 2.4.2.2). Catalysed by purine/pyrimidine-nucleoside phosphorylase: Cag_0281.
- dTTP <=> dTMP. dTTP + H2O <=> dTMP + Diphosphate (R11323, EC 3.6.1.-). Catalysed by nucleoside triphosphate pyrophosphatase: Cag_1393.
- Thymidine <=> dTMP. dTMP + H2O <=> Thymidine + Orthophosphate (R01569, EC 3.1.3.5). Catalysed by 5'/3'-nucleotidase: Cag_0291.
- 7,8-Diaminononanoate <=> 8-Amino-7-(carboxyamino)nonanoate. 7,8-Diaminononanoate + CO2 <=> 8-Amino-7-(carboxyamino)nonanoate (R12933, EC 6.3.3.3). Catalysed by dethiobiotin synthetase: Cag_0082.
- Biotin <=> Biotinyl-5'-AMP. ATP + Biotin <=> Diphosphate + Biotinyl-5'-AMP (R01074, EC 6.3.4.15). Catalysed by BirA family transcriptional regulator, biotin operon repressor / biotin---[acetyl-CoA-carboxylase] ligase: Cag_0077.
- Biotinyl-5'-AMP <=> Holo-[carboxylase]. Biotinyl-5'-AMP + Apo-[carboxylase] <=> AMP + Holo-[carboxylase] (R05145, EC 6.3.4.15). Catalysed by BirA family transcriptional regulator, biotin operon repressor / biotin---[acetyl-CoA-carboxylase] ligase: Cag_0077.
- HCO3- <=> CO2. HCO3- + H+ <=> CO2 + H2O (R10092, EC 4.2.1.1). Catalysed by carbonic anhydrase: Cag_1171.
- alpha-Maltose 1-phosphate <=> Amylose. alpha-Maltose 1-phosphate + Amylose(n) <=> Orthophosphate + Amylose(n+2) (R09994, EC 2.4.99.16). Catalysed by starch synthase (maltosyl-transferring): Cag_1984.
- Starch <=> Dextrin. Starch <=> Dextrin + Maltose (R02112, EC 3.2.1.1). Catalysed by maltose alpha-D-glucosyltransferase / alpha-amylase: Cag_1983.
- Maltodextrin <=> Maltose. Maltodextrin + H2O <=> Maltose (R11262, EC 3.2.1.1). Catalysed by maltose alpha-D-glucosyltransferase / alpha-amylase: Cag_1983.
- Maltose <=> alpha,alpha-Trehalose (R01557, EC 5.4.99.16). Catalysed by maltose alpha-D-glucosyltransferase / alpha-amylase: Cag_1983.
- 7,8-Dihydrobiopterin <=> Biopterin. 7,8-Dihydrobiopterin + NADP+ <=> Biopterin + NADPH + H+ (R12644, EC 1.5.1.33). Catalysed by pteridine reductase: Cag_0259.
- Tetrahydrobiopterin <=> Biopterin. Tetrahydrobiopterin + 2 NADP+ <=> Biopterin + 2 NADPH + 2 H+ (R01812, EC 1.5.1.33). Catalysed by pteridine reductase: Cag_0259.
- Tetrahydrobiopterin <=> 7,8-Dihydrobiopterin. Tetrahydrobiopterin + NADP+ <=> 7,8-Dihydrobiopterin + NADPH + H+ (R11765, EC 1.5.1.33). Catalysed by pteridine reductase: Cag_0259.
- 3,4-Dihydroanhydrorhodovibrin <=> 3',4'-Dihydrorhodovibrin. 3,4-Dihydroanhydrorhodovibrin + H2O <=> 3',4'-Dihydrorhodovibrin (R07528, EC 4.2.1.131). Catalysed by carotenoid 1,2-hydratase: Cag_0393.
- 3-Dehydrosphinganine <=> Oxidized ceramide. 3-Dehydrosphinganine + Acyl-CoA <=> Oxidized ceramide + CoA (R13552, EC 2.3.1.-). Catalysed by bacterial ceramide synthase: Cag_1375.
- Reduced FMN <=> Dimethylbenzimidazole. Reduced FMN + Oxygen <=> Dimethylbenzimidazole + D-Erythrose 4-phosphate + H2O (R09083, EC 1.13.11.79). Catalysed by 5,6-dimethylbenzimidazole synthase: Cag_1013.
- Molybdoenzyme molybdenum cofactor <=> Guanylyl molybdenum cofactor. Molybdoenzyme molybdenum cofactor + GTP <=> Guanylyl molybdenum cofactor + Diphosphate (R11581, EC 2.7.7.77). Catalysed by molybdenum cofactor guanylyltransferase: Cag_1060.
- Propanoate <=> Propanoyl-CoA. ATP + Propanoate + CoA <=> AMP + Diphosphate + Propanoyl-CoA (R00925, EC 6.2.1.1, 6.2.1.17). Catalysed by acetyl-CoA synthetase: Cag_1685; propionyl-CoA synthetase: Cag_1125.
- D-Tagatose 6-phosphate <=> D-Tagatose 1,6-bisphosphate. D-Tagatose 6-phosphate + ATP <=> D-Tagatose 1,6-bisphosphate + ADP (R03236, EC 2.7.1.11). Catalysed by 6-phosphofructokinase 1: Cag_0879, Cag_1780.
- D-Tagatose 6-phosphate <=> D-Tagatose 1,6-bisphosphate. CTP + D-Tagatose 6-phosphate <=> CDP + D-Tagatose 1,6-bisphosphate (R03237, EC 2.7.1.11). Catalysed by 6-phosphofructokinase 1: Cag_0879, Cag_1780.
- D-Tagatose 6-phosphate <=> D-Tagatose 1,6-bisphosphate. UTP + D-Tagatose 6-phosphate <=> UDP + D-Tagatose 1,6-bisphosphate (R03238, EC 2.7.1.11). Catalysed by 6-phosphofructokinase 1: Cag_0879, Cag_1780.
- D-Tagatose 6-phosphate <=> D-Tagatose 1,6-bisphosphate. ITP + D-Tagatose 6-phosphate <=> IDP + D-Tagatose 1,6-bisphosphate (R03239, EC 2.7.1.11). Catalysed by 6-phosphofructokinase 1: Cag_0879, Cag_1780.
- myo-Inositol 4-phosphate <=> myo-Inositol. myo-Inositol 4-phosphate + H2O <=> myo-Inositol + Orthophosphate (R01186, EC 3.1.3.25). Catalysed by myo-inositol-1(or 4)-monophosphatase: Cag_0161.
- Agmatine <=> N-Carbamoylputrescine. Agmatine + H2O <=> N-Carbamoylputrescine + Ammonia (R01416, EC 3.5.3.12). Catalysed by agmatine deiminase: Cag_0940.
- N-Carbamoylputrescine <=> Putrescine. N-Carbamoylputrescine + H2O <=> Putrescine + CO2 + Ammonia (R01152, EC 3.5.1.53). Catalysed by N-carbamoylputrescine amidase: Cag_0942.
- 4-Aminobutyraldehyde <=> 4-Aminobutanoate. 4-Aminobutyraldehyde + NADP+ + H2O <=> 4-Aminobutanoate + NADPH + H+ (R01986, EC 1.2.1.3). Catalysed by aldehyde dehydrogenase (NAD+): Cag_1754.
- 4-Aminobutyraldehyde <=> 4-Aminobutanoate. 4-Aminobutyraldehyde + NAD+ + H2O <=> 4-Aminobutanoate + NADH + H+ (R02549, EC 1.2.1.3). Catalysed by aldehyde dehydrogenase (NAD+): Cag_1754.
- 3'-Phosphoadenylyl sulfate <=> Adenylyl sulfate. 3'-Phosphoadenylyl sulfate + H2O <=> Adenylyl sulfate + Orthophosphate (R00508, EC 3.1.3.7). Catalysed by bifunctional oligoribonuclease and PAP phosphatase NrnA: Cag_0824.
- sn-Glycerol 3-phosphate <=> Glycerone phosphate. sn-Glycerol 3-phosphate + NAD+ <=> Glycerone phosphate + NADH + H+ (R00842, EC 1.1.1.94). Catalysed by glycerol-3-phosphate dehydrogenase (NAD(P)+): Cag_2026.
- sn-Glycerol 3-phosphate <=> Glycerone phosphate. sn-Glycerol 3-phosphate + NADP+ <=> Glycerone phosphate + NADPH + H+ (R00844, EC 1.1.1.94). Catalysed by glycerol-3-phosphate dehydrogenase (NAD(P)+): Cag_2026.
- sn-Glycerol 3-phosphate <=> 1-Acyl-sn-glycerol 3-phosphate. Acyl phosphate + sn-Glycerol 3-phosphate <=> 1-Acyl-sn-glycerol 3-phosphate + Orthophosphate (R12241, EC 2.3.1.275). Catalysed by acyl phosphate:glycerol-3-phosphate acyltransferase: Cag_2025.
- CDP-diacylglycerol <=> Phosphatidylglycerophosphate. CDP-diacylglycerol + sn-Glycerol 3-phosphate <=> CMP + Phosphatidylglycerophosphate (R01801, EC 2.7.8.5). Catalysed by CDP-diacylglycerol---glycerol-3-phosphate 3-phosphatidyltransferase: Cag_1419.
- Phosphatidylglycerophosphate <=> Phosphatidylglycerol. Phosphatidylglycerophosphate + H2O <=> Phosphatidylglycerol + Orthophosphate (R02029, EC 3.1.3.27). Catalysed by phosphatidylglycerophosphatase A: Cag_1418.
- CDP-diacylglycerol + Phosphatidylglycerol <=> Cardiolipin. Phosphatidylglycerol + CDP-diacylglycerol <=> Cardiolipin + CMP (R02030, EC 2.7.8.41). Catalysed by cardiolipin synthase (CMP-forming): Cag_0163.
- D-Glucose 6-phosphate <=> D-Glucose. ATP + D-Glucose <=> ADP + D-Glucose 6-phosphate (R00299, EC 2.7.1.2). Catalysed by glucokinase: Cag_0199.
- D-Glucose 6-phosphate <=> D-Fructose 6-phosphate (R00771, EC 5.3.1.9). Catalysed by glucose-6-phosphate isomerase: Cag_0612.
- Cys-Gly <=> Glycine + L-Cysteine. Cys-Gly + H2O <=> L-Cysteine + Glycine (R00899, EC 3.4.11.1). Catalysed by leucyl aminopeptidase: Cag_0823.
- R-S-Cysteinylglycine <=> S-Substituted L-cysteine. R-S-Cysteinylglycine + H2O <=> S-Substituted L-cysteine + Glycine (R04951, EC 3.4.11.1). Catalysed by leucyl aminopeptidase: Cag_0823.
- Nitroalkane <=> Nitrite. Ethylnitronate + Oxygen + Reduced FMN <=> Acetaldehyde + Nitrite + FMN + H2O (R00025, EC 1.13.12.16). Catalysed by nitronate monooxygenase: Cag_0188.
- Trithionate <=> HSO3-. Trithionate + HO- + NAD+ + 2 H2O <=> 3 HSO3- + NADH + H+ (R00295, EC 1.8.1.22). Catalysed by dissimilatory sulfite reductase alpha subunit: Cag_1956; dissimilatory sulfite reductase beta subunit: Cag_1955; dissimilatory sulfite reductase flavoprotein subunit: Cag_1954.
- ITP <=> IMP. ITP + H2O <=> IMP + Diphosphate (R00720, EC 3.6.1.66). Catalysed by XTP/dITP diphosphohydrolase: Cag_0483.
- ITP <=> IDP. ATP + IDP <=> ADP + ITP (R00722, EC 2.7.4.6). Catalysed by nucleoside-diphosphate kinase: Cag_0204.
- Dolichyl phosphate D-mannose <=> GDP-mannose + Dolichyl phosphate. GDP-mannose + Dolichyl phosphate <=> GDP + Dolichyl phosphate D-mannose (R01009, EC 2.4.1.83). Catalysed by dolichol-phosphate mannosyltransferase: Cag_0345.
- O-Acetyl-L-homoserine <=> L-Homocysteine. O-Acetyl-L-homoserine + Hydrogen sulfide <=> L-Homocysteine + Acetate (R01287, EC 2.5.1.49). Catalysed by O-acetylhomoserine (thiol)-lyase: Cag_1257.
- Acyl-[acyl-carrier protein] <=> trans-2,3-Dehydroacyl-[acyl-carrier protein]. Acyl-[acyl-carrier protein] + NADP+ <=> trans-2,3-Dehydroacyl-[acyl-carrier protein] + NADPH + H+ (R01404, EC 1.3.1.10). Catalysed by enoyl-[acyl-carrier protein] reductase I: Cag_1411.
- Cob(I)alamin <=> Cobamide coenzyme. ATP + Cob(I)alamin <=> Triphosphate + Cobamide coenzyme (R01492, EC 2.5.1.17). Catalysed by cob(I)alamin adenosyltransferase: Cag_0753.
- Deoxycytidine <=> dCMP. dCMP + H2O <=> Deoxycytidine + Orthophosphate (R01664, EC 3.1.3.5). Catalysed by 5'/3'-nucleotidase: Cag_0291.
- O-Acetyl-L-homoserine <=> L-Homoserine. Acetyl-CoA + L-Homoserine <=> CoA + O-Acetyl-L-homoserine (R01776, EC 2.3.1.31). Catalysed by homoserine O-acetyltransferase/O-succinyltransferase: Cag_1206.
- O-Acetyl-L-homoserine <=> L-Homocysteine. O-Acetyl-L-homoserine + Thiosulfate + Thioredoxin + H+ <=> L-Homocysteine + Sulfite + Thioredoxin disulfide + Acetate (R02026). Catalysed by O-acetylhomoserine (thiol)-lyase: Cag_1257.
- Imidazole-4-acetaldehyde <=> Imidazole-4-acetate. Imidazole-4-acetaldehyde + NAD+ + H2O <=> Imidazole-4-acetate + NADH + H+ (R04065, EC 1.2.1.3). Catalysed by aldehyde dehydrogenase (NAD+): Cag_1754.
- Nicotinamide-beta-riboside <=> Nicotinamide. Nicotinamide-beta-riboside + Orthophosphate <=> Nicotinamide + alpha-D-Ribose 1-phosphate (R02294, EC 2.4.2.1). Catalysed by purine-nucleoside phosphorylase: Cag_1351.
- Nicotinamide-beta-riboside <=> Nicotinamide D-ribonucleotide. Nicotinamide D-ribonucleotide + H2O <=> Nicotinamide-beta-riboside + Orthophosphate (R02323, EC 3.1.3.5). Catalysed by 5'/3'-nucleotidase: Cag_0291.
- Nicotinamide D-ribonucleotide <=> NAD+. ATP + Nicotinamide D-ribonucleotide <=> Diphosphate + NAD+ (R00137, EC 2.7.7.18). Catalysed by nicotinate-nucleotide adenylyltransferase: Cag_0069.
- Deoxyuridine <=> dUMP. dUMP + H2O <=> Deoxyuridine + Orthophosphate (R02102, EC 3.1.3.5). Catalysed by 5'/3'-nucleotidase: Cag_0291.
- Deoxyuridine <=> Uracil. Deoxyuridine + Orthophosphate <=> Uracil + 2-Deoxy-D-ribose 1-phosphate (R02484, EC 2.4.2.1). Catalysed by purine-nucleoside phosphorylase: Cag_1351.
- beta-D-Fructose 6-phosphate <=> alpha-D-Glucose 6-phosphate. alpha-D-Glucose 6-phosphate <=> beta-D-Fructose 6-phosphate (R02740, EC 5.3.1.9). Catalysed by glucose-6-phosphate isomerase: Cag_0612.
- 3-Oxoacyl-[acyl-carrier protein] <=> (3R)-3-Hydroxyacyl-[acyl-carrier protein]. (3R)-3-Hydroxyacyl-[acyl-carrier protein] + NADP+ <=> 3-Oxoacyl-[acyl-carrier protein] + NADPH + H+ (R02767, EC 1.1.1.100). Catalysed by 3-oxoacyl-[acyl-carrier protein] reductase: Cag_1662.
- (3R)-3-Hydroxyacyl-[acyl-carrier protein] <=> trans-2,3-Dehydroacyl-[acyl-carrier protein]. (3R)-3-Hydroxyacyl-[acyl-carrier protein] <=> trans-2,3-Dehydroacyl-[acyl-carrier protein] + H2O (R10208, EC 4.2.1.59). Catalysed by UDP-3-O-[3-hydroxymyristoyl] N-acetylglucosamine deacetylase / 3-hydroxyacyl-[acyl-carrier-protein] dehydratase: Cag_0162.
- UDP-N-acetylmuramoyl-L-alanine <=> UDP-N-acetylmuramoyl-L-alanyl-D-glutamate. ATP + UDP-N-acetylmuramoyl-L-alanine + D-Glutamate <=> ADP + Orthophosphate + UDP-N-acetylmuramoyl-L-alanyl-D-glutamate (R02783, EC 6.3.2.9). Catalysed by UDP-N-acetylmuramoylalanine--D-glutamate ligase: Cag_0053.
- UDP-N-acetylmuramoyl-L-alanyl-gamma-D-glutamyl-L-lysine <=> UDPMurNAc(oyl-L-Ala-D-gamma-Glu-L-Lys-D-Ala-D-Ala). ATP + UDP-N-acetylmuramoyl-L-alanyl-gamma-D-glutamyl-L-lysine + D-Alanyl-D-alanine <=> ADP + Orthophosphate + UDPMurNAc(oyl-L-Ala-D-gamma-Glu-L-Lys-D-Ala-D-Ala) (R04573, EC 6.3.2.10). Catalysed by UDP-N-acetylmuramoyl-tripeptide--D-alanyl-D-alanine ligase: Cag_0051.
- UDPMurNAc(oyl-L-Ala-D-gamma-Glu-L-Lys-D-Ala-D-Ala) <=> MurAc(oyl-L-Ala-D-gamma-Glu-L-Lys-D-Ala-D-Ala)-diphospho-undecaprenol. UDPMurNAc(oyl-L-Ala-D-gamma-Glu-L-Lys-D-Ala-D-Ala) + di-trans,poly-cis-Undecaprenyl phosphate <=> UMP + MurAc(oyl-L-Ala-D-gamma-Glu-L-Lys-D-Ala-D-Ala)-diphospho-undecaprenol (R05629, EC 2.7.8.13). Catalysed by phospho-N-acetylmuramoyl-pentapeptide-transferase: Cag_0052.
- MurAc(oyl-L-Ala-D-gamma-Glu-L-Lys-D-Ala-D-Ala)-diphospho-undecaprenol <=> Undecaprenyl-diphospho-N-acetylmuramoyl-(N-acetylglucosamine)-L-alanyl-gamma-D-glutamyl-L-lysyl-D-alanyl-D-alanine. MurAc(oyl-L-Ala-D-gamma-Glu-L-Lys-D-Ala-D-Ala)-diphospho-undecaprenol + UDP-N-acetyl-alpha-D-glucosamine <=> Undecaprenyl-diphospho-N-acetylmuramoyl-(N-acetylglucosamine)-L-alanyl-gamma-D-glutamyl-L-lysyl-D-alanyl-D-alanine + UDP (R05662, EC 2.4.1.227). Catalysed by UDP-N-acetylglucosamine--N-acetylmuramyl-(pentapeptide) pyrophosphoryl-undecaprenol N-acetylglucosamine transferase: Cag_0055.
- XTP <=> Xanthosine 5'-phosphate. XTP + H2O <=> Xanthosine 5'-phosphate + Diphosphate (R02720, EC 3.6.1.66). Catalysed by XTP/dITP diphosphohydrolase: Cag_0483.
- Pantetheine <=> Pantetheine 4'-phosphate. ATP + Pantetheine <=> ADP + Pantetheine 4'-phosphate (R02971, EC 2.7.1.33). Catalysed by type III pantothenate kinase: Cag_1218.
- UDP-N-acetylmuramoyl-L-alanine <=> UDP-N-acetylmuramate. ATP + UDP-N-acetylmuramate + L-Alanine <=> ADP + Orthophosphate + UDP-N-acetylmuramoyl-L-alanine (R03193, EC 6.3.2.8). Catalysed by UDP-N-acetylmuramate--alanine ligase: Cag_0056.
- 4-Trimethylammoniobutanal <=> 4-Trimethylammoniobutanoate. 4-Trimethylammoniobutanal + NAD+ + H2O <=> 4-Trimethylammoniobutanoate + NADH + H+ (R03283, EC 1.2.1.3). Catalysed by aldehyde dehydrogenase (NAD+): Cag_1754.
- 2',3'-Cyclic AMP <=> 3'-AMP. 2',3'-Cyclic AMP + H2O <=> 3'-AMP (R03537, EC 3.1.4.16). Catalysed by 2',3'-cyclic-nucleotide 2'-phosphodiesterase: Cag_1605.
- 3'-AMP <=> Adenosine. 3'-AMP + H2O <=> Adenosine + Orthophosphate (R01562, EC 3.1.3.6). Catalysed by 5'/3'-nucleotidase: Cag_0291.
- 2',3'-Cyclic UMP <=> 3'-UMP. 2',3'-Cyclic UMP + H2O <=> 3'-UMP (R03538, EC 3.1.4.16). Catalysed by 2',3'-cyclic-nucleotide 2'-phosphodiesterase: Cag_1605.
- 3'-UMP <=> Uridine. 3'-UMP + H2O <=> Uridine + Orthophosphate (R01877, EC 3.1.3.6). Catalysed by 5'/3'-nucleotidase: Cag_0291.
- Carbamate <=> Carbamoyl phosphate. ATP + Carbamate <=> ADP + Carbamoyl phosphate (R01395, EC 6.3.5.5). Catalysed by carbamoyl-phosphate synthase large subunit: Cag_0173, Cag_1787; carbamoyl-phosphate synthase small subunit: Cag_0107.
- D-Allose 6-phosphate <=> D-Allulose 6-phosphate (R09030, EC 5.3.1.6). Catalysed by ribose 5-phosphate isomerase B: Cag_0901.
- Glutaminyl-tRNA <=> L-Glutamyl-tRNA(Gln). Glutaminyl-tRNA + L-Glutamate + Orthophosphate + ADP <=> L-Glutamyl-tRNA(Gln) + L-Glutamine + ATP + H2O (R03905, EC 6.3.5.7). Catalysed by aspartyl-tRNA(Asn)/glutamyl-tRNA(Gln) amidotransferase subunit A: Cag_0465; aspartyl-tRNA(Asn)/glutamyl-tRNA(Gln) amidotransferase subunit B: Cag_1873; aspartyl-tRNA(Asn)/glutamyl-tRNA(Gln) amidotransferase subunit C: Cag_0318.
- 2',3'-Cyclic CMP <=> 3'-CMP. 2',3'-Cyclic CMP + H2O <=> 3'-CMP (R03929, EC 3.1.4.16). Catalysed by 2',3'-cyclic-nucleotide 2'-phosphodiesterase: Cag_1605.
- 3'-CMP <=> Cytidine. 3'-CMP + H2O <=> Cytidine + Orthophosphate (R02370, EC 3.1.3.6). Catalysed by 5'/3'-nucleotidase: Cag_0291.
- 5-Hydroxyindoleacetaldehyde <=> 5-Hydroxyindoleacetate. 5-Hydroxyindoleacetaldehyde + NAD+ + H2O <=> 5-Hydroxyindoleacetate + H+ + NADH (R04903, EC 1.2.1.3). Catalysed by aldehyde dehydrogenase (NAD+): Cag_1754.
- Selenohomocysteine <=> L-Selenomethionine. Selenohomocysteine + 5-Methyltetrahydropteroyltri-L-glutamate <=> L-Selenomethionine + Tetrahydropteroyltri-L-glutamate (R09365, EC 2.1.1.13). Catalysed by 5-methyltetrahydrofolate--homocysteine methyltransferase: Cag_1692.
- L-Selenomethionine <=> Selenomethionyl-tRNA(Met). ATP + L-Selenomethionine + tRNA(Met) <=> AMP + Diphosphate + Selenomethionyl-tRNA(Met) (R04773, EC 6.1.1.10). Catalysed by methionyl-tRNA synthetase: Cag_1403.
- 2',3'-Cyclic GMP <=> Guanosine 3'-phosphate. 2',3'-Cyclic GMP + H2O <=> Guanosine 3'-phosphate (R05135, EC 3.1.4.16). Catalysed by 2',3'-cyclic-nucleotide 2'-phosphodiesterase: Cag_1605.
- Guanosine 3'-phosphate <=> Guanosine. Guanosine 3'-phosphate + H2O <=> Guanosine + Orthophosphate (R02148, EC 3.1.3.6). Catalysed by 5'/3'-nucleotidase: Cag_0291.
- trans-3-Chloroacrylic acid <=> trans-3-Chloroallyl aldehyde. trans-3-Chloroallyl aldehyde + H2O <=> trans-3-Chloroacrylic acid + 2 H+ (R05237, EC 1.2.1.3). Catalysed by aldehyde dehydrogenase (NAD+): Cag_1754.
- cis-3-Chloroacrylic acid <=> cis-3-Chloroallyl aldehyde. cis-3-Chloroallyl aldehyde + H2O <=> cis-3-Chloroacrylic acid + 2 H+ (R05238, EC 1.2.1.3). Catalysed by aldehyde dehydrogenase (NAD+): Cag_1754.
- Chloroacetic acid <=> Chloroacetaldehyde. Chloroacetaldehyde + NAD+ + H2O <=> Chloroacetic acid + NADH + H+ (R05286, EC 1.2.1.3). Catalysed by aldehyde dehydrogenase (NAD+): Cag_1754.
- (R)-Lipoate <=> Lipoyl-AMP. ATP + (R)-Lipoate <=> Diphosphate + Lipoyl-AMP (R07770, EC 6.3.1.20). Catalysed by lipoate---protein ligase: Cag_0906.
- Chlorophyll b <=> Chlorophyllide b. Chlorophyllide b + Phytyl diphosphate <=> Chlorophyll b + Diphosphate (R09067, EC 2.5.1.62). Catalysed by chlorophyll/bacteriochlorophyll a synthase: Cag_1105, Cag_1742.
- (S)-2-Aminobutanoate <=> 2-Oxobutanoate. (S)-2-Aminobutanoate + 2-Oxoglutarate <=> 2-Oxobutanoate + L-Glutamate (R10991, EC 2.6.1.42). Catalysed by branched-chain amino acid aminotransferase: Cag_1779.
- (R)-Lipoate <=> Enzyme N6-(lipoyl)lysine. ATP + (R)-Lipoate + [Lipoyl-carrier protein]-L-lysine <=> Protein N6-(lipoyl)lysine + AMP + Diphosphate (R11143, EC 6.3.1.20). Catalysed by lipoate---protein ligase: Cag_0906.
- H. pylori KDO2-lipid IVA <=> Stearoyl-KDO2-lipid IVA. Octadecanoyl-[acyl-carrier protein] + H. pylori KDO2-lipid IVA <=> Stearoyl-KDO2-lipid IVA + Acyl-carrier protein (R12193, EC 2.3.1.-). Catalysed by Kdo2-lipid IVA lauroyltransferase/acyltransferase: Cag_1483.
- Acyl-[acyl-carrier protein] <=> Acyl phosphate. Acyl-[acyl-carrier protein] + Orthophosphate <=> Acyl phosphate + Acyl-carrier protein (R12240, EC 2.3.1.274). Catalysed by phosphate acyltransferase: Cag_1665.
- (R)-Lipoate <=> Lipoylprotein. ATP + (R)-Lipoate + Glycine cleavage system H <=> Lipoylprotein + AMP + Diphosphate (R12433, EC 6.3.1.20). Catalysed by lipoate---protein ligase: Cag_0906.
- Dihydrolipoate <=> Dihydrolipoyl-AMP. ATP + Dihydrolipoate <=> Dihydrolipoyl-AMP + Diphosphate (R12434). Catalysed by lipoate---protein ligase: Cag_0906.
- Acyl-[acyl-carrier protein] + Malonyl-[acyl-carrier protein] <=> 3-Oxoacyl-[acyl-carrier protein] + CO2 + Acyl-carrier protein (R02768, EC 2.3.1.179). Catalysed by 3-oxoacyl-[acyl-carrier-protein] synthase II: Cag_1660.
- Magnesium protoporphyrin monomethyl ester + S-Adenosyl-L-methionine + H2O <=> 13(1)-Hydroxy-magnesium-protoporphyrin IX 13-monomethyl ester + 5'-Deoxyadenosine + L-Methionine (R06268, EC 1.21.98.3). Catalysed by anaerobic magnesium-protoporphyrin IX monomethyl ester cyclase: Cag_0229.
- 13(1)-Hydroxy-magnesium-protoporphyrin IX 13-monomethyl ester + S-Adenosyl-L-methionine <=> 13(1)-Oxo-magnesium-protoporphyrin IX 13-monomethyl ester + 5'-Deoxyadenosine + L-Methionine (R06269, EC 1.21.98.3). Catalysed by anaerobic magnesium-protoporphyrin IX monomethyl ester cyclase: Cag_0229.
- 13(1)-Oxo-magnesium-protoporphyrin IX 13-monomethyl ester + S-Adenosyl-L-methionine <=> Divinylprotochlorophyllide + 5'-Deoxyadenosine + L-Methionine (R06270, EC 1.21.98.3). Catalysed by anaerobic magnesium-protoporphyrin IX monomethyl ester cyclase: Cag_0229.

[Other genes on the map]
- Cag_1356: cytochrome-cbb3 oxidase, subunit I [K00404; EC 7.1.1.9]
- Cag_1357: cytochrome-c oxidase fixO chain [K00405]
- Cag_1358: probable cb-type cytochrome c oxidase subunit III [K00406]
- Cag_0064: ATP synthase F0 subcomplex A subunit [K02108]
- Cag_0066: ATP synthase F0 subcomplex B subunit [K02109]
- Cag_0065: ATP synthase F0 subcomplex C subunit [K02110]
- Cag_0140: ATP synthase F1 subcomplex alpha subunit [K02111; EC 7.1.2.2, 7.2.2.1]
- Cag_2014: ATP synthase F1 subcomplex beta subunit [K02112; EC 7.1.2.2, 7.2.2.1]
- Cag_0067: ATP synthase F1 subcomplex delta subunit [K02113]
- Cag_2015: ATP synthase F1 subcomplex epsilon subunit [K02114]
- Cag_0141: ATP synthase F1 subcomplex gamma subunit [K02115]
- Cag_0395: cytochrome b-c complex, cytochrome b subunit [K02635]
- Cag_0049: Penicillin-binding protein 3 [K03587; EC 3.4.16.4]
- Cag_0146: Monofunctional biosynthetic peptidoglycan transglycosylase [K03814; EC 2.4.99.28]
- Cag_0288: NADH dehydrogenase [K03885; EC 1.6.5.9]
- Cag_0590: Penicillin-binding protein 1A [K05366; EC 2.4.99.28, 3.4.16.4]
- Cag_1164: peptidoglycan glycosyltransferase [K05515; EC 3.4.16.4]
- Cag_1081: D-alanyl-D-alanine carboxypeptidase [K07258; EC 3.4.16.4]
- Cag_0916: C-type cytochrome, putative [K08738]
- Cag_1140: conserved hypothetical protein [K16937; EC 1.8.5.2]
- Cag_0225: ceramide reductase [K28561; EC 1.-.-.-]

[Modules complete in this genome]
- Valine/isoleucine biosynthesis, pyruvate => valine / 2-oxobutanoate => isoleucine (M00019)
- Cysteine biosynthesis, serine => cysteine (M00021)
- Tryptophan biosynthesis, chorismate => tryptophan (M00023)
- C10-C20 isoprenoid biosynthesis, bacteria (M00364)
- Ornithine biosynthesis, glutamate => ornithine (M00028)
- Methionine degradation (M00035)
- Adenine ribonucleotide biosynthesis, IMP => ADP,ATP (M00049)
- Guanine ribonucleotide biosynthesis, IMP => GDP,GTP (M00050)
- Pyrimidine ribonucleotide biosynthesis, UMP => UDP/UTP,CDP/CTP (M00052)
- beta-Oxidation, acyl-CoA synthesis (M00086)
- CMP-KDO biosynthesis, ribulose-5P => CMP-KDO (M00063)
- ADP-LDmanHep biosynthesis, sedoheptulose-7P => ADP-LDmanHep (M00064)
- Citrate cycle, first carbon oxidation, oxaloacetate => 2-oxoglutarate (M00010)
- Citrate cycle, second carbon oxidation, 2-oxoglutarate => oxaloacetate (M00011)
- Gluconeogenesis, oxaloacetate => fructose-6P (M00003)
- Pentose phosphate pathway (Pentose phosphate cycle) (M00004)
- PRPP biosynthesis, ribose-5P => PRPP (M00005)
- Pentose phosphate pathway, oxidative phase, glucose-6P => ribulose-5P (M00006)
- NAD biosynthesis, aspartate => quinolinate => NAD (M00115)
- Menaquinone biosynthesis, chorismate (+ polyprenyl-PP) => menaquinol (M00116)
- Pentose phosphate pathway, non-oxidative phase, fructose-6P => ribose-5P (M00007)
- Citrate cycle (TCA cycle, Krebs cycle) (M00009)
- Proline biosynthesis, glutamate => proline (M00015)
- Threonine biosynthesis, aspartate => homoserine => threonine (M00018)
- Coenzyme A biosynthesis, pantothenate => CoA (M00120)
- Biotin biosynthesis, pimeloyl-ACP/CoA => biotin (M00123)
- Glycine cleavage system (M00621)
- Sulfur oxidation, SOX system, thiosulfate => sulfate (M00595)
- F-type ATPase, prokaryotes and chloroplasts (M00157)
- Leucine biosynthesis, 2-oxoisovalerate => 2-oxoisocaproate (M00432)
- Fatty acid biosynthesis, initiation (M00082)
- Fatty acid biosynthesis, elongation (M00083)
- Pyruvate oxidation, pyruvate => acetyl-CoA (M00307)
- Phosphatidylethanolamine (PE) biosynthesis, PA => PS => PE (M00093)
- Nitrogen fixation, nitrogen => ammonia (M00175)
- L-threo-Tetrahydrobiopterin biosynthesis, GTP => L-threo-BH4 (M00843)
- Arginine biosynthesis, ornithine => arginine (M00844)
- dTDP-L-Rha biosynthesis, Glc-1P => dTDP-L-Rha (M00793)
- GDP-L-Fuc biosynthesis, GDP-Man => GDP-L-Fuc (M01016)
- PreQ1 biosynthesis, GTP => 7-Aminomethyl-7-deazaguanine (M00988)
- UDP-GlcA/GalA biosynthesis, UDP-Glc => UDP-GlcA => UDP-GalA (M00999)
- Sulfide oxidation, sulfide => sulfur (M00985)
- GDP-Man biosynthesis, Fru-6P => GDP-Man (M01000)

[Related pathways]
- Glycolysis / Gluconeogenesis; Citrate cycle (TCA cycle); Pentose phosphate pathway; Pentose and glucuronate interconversions; Fructose and mannose metabolism; Galactose metabolism; Ascorbate and aldarate metabolism; Fatty acid biosynthesis; Fatty acid degradation; Mycolic acid biosynthesis; Ubiquinone and other terpenoid-quinone biosynthesis; Oxidative phosphorylation; Arginine biosynthesis; Purine metabolism; Pyrimidine metabolism; Alanine, aspartate and glutamate metabolism; Glycine, serine and threonine metabolism; Monobactam biosynthesis; Cysteine and methionine metabolism; Valine, leucine and isoleucine degradation; Valine, leucine and isoleucine biosynthesis; Lysine biosynthesis; Lysine degradation; Arginine and proline metabolism; Carbapenem biosynthesis; Histidine metabolism; Tyrosine metabolism; Phenylalanine metabolism; Tryptophan metabolism; Phenylalanine, tyrosine and tryptophan biosynthesis; Novobiocin biosynthesis; beta-Alanine metabolism; Selenocompound metabolism; D-Amino acid metabolism; Glutathione metabolism; Starch and sucrose metabolism; Amino sugar and nucleotide sugar metabolism; Streptomycin biosynthesis; Polyketide sugar unit biosynthesis; Acarbose and validamycin biosynthesis; Lipopolysaccharide biosynthesis; O-Antigen nucleotide sugar biosynthesis; Exopolysaccharide biosynthesis; Peptidoglycan biosynthesis; Teichoic acid biosynthesis; Glycerolipid metabolism; Inositol phosphate metabolism; Glycerophospholipid metabolism; Pyruvate metabolism; Chloroalkane and chloroalkene degradation; Glyoxylate and dicarboxylate metabolism; Propanoate metabolism; Butanoate metabolism; C5-Branched dibasic acid metabolism; One carbon pool by folate; Methane metabolism; Carbon fixation by Calvin cycle; Other carbon fixation pathways; Thiamine metabolism; Riboflavin metabolism; Vitamin B6 metabolism; Nicotinate and nicotinamide metabolism; Pantothenate and CoA biosynthesis; Biotin metabolism; Lipoic acid metabolism; Folate biosynthesis; Porphyrin metabolism; Terpenoid backbone biosynthesis; Carotenoid biosynthesis; Nitrogen metabolism; Sulfur metabolism
